AGORA2 Pantoea agglomerans 299R: Vitamin B2 metabolism
Organism: Pantoea agglomerans 299R
12 reactions and 11 genes.
Reactions are grouped by the subsystem they have in other AGORA2 strains.

1. 3,4-Dihydroxy-2-butanone-4-phosphate synthase, EC 4.1.99.12
   D-ribulose 5-phosphate(2-) → 3,4-dihydroxy-2-butanone 4-phosphate + Formate + H+  (cytoplasm)
   Genes: F385_RS01140 and F385_RS16445

2. riboflavin synthase, EC 2.5.1.9
   4-(1-D-Ribitylamino)-5-aminouracil + 3,4-dihydroxy-2-butanone 4-phosphate → 6,7-Dimethyl-8-(1-D-ribityl)lumazine + 2 H2O + phosphate  (cytoplasm)
   Genes: F385_RS12665 or F385_RS19990

3. riboflavin synthase, EC 2.5.1.9
   2 6,7-Dimethyl-8-(1-D-ribityl)lumazine → 4-(1-D-Ribitylamino)-5-aminouracil + Riboflavin  (cytoplasm)
   Genes: F385_RS05955

4. Riboflavin Kinase, EC 2.7.1.26
   ATP + Riboflavin → ADP + FMN + H+  (cytoplasm)
   Genes: F385_RS19195 and F385_RS19195

5. FMN Adenylyltransferase, EC 2.7.7.2
   ATP + FMN + H+ → FAD + Diphosphate  (cytoplasm)
   Genes: F385_RS19195 and F385_RS19195

6. Ferroxidase, EC 1.16.3.1
   4 Fe2+ + 4 H+ + O2 → 4 Fe3+ + 2 H2O  (cytoplasm)
   Genes: F385_RS10685

7. GTP cyclohydrolase II, EC 3.5.4.25
   GTP + 3 H2O → 2,5-Diamino-6-hydroxy-4-(5-phosphoribosylamino)-pyrimidine + Formate + 2 H+ + Diphosphate  (cytoplasm)
   Genes: F385_RS16445

8. diaminohydroxyphosphoribosylaminopyrimidine deaminase, EC 3.5.4.26
   2,5-Diamino-6-hydroxy-4-(5-phosphoribosylamino)-pyrimidine + H2O + H+ → 5-Amino-6-(5-phosphoribosylamino)uracil + Ammonium  (cytoplasm)
   Genes: F385_RS12660 and F385_RS12660

9. 5-amino-6-(5-phosphoribosylamino)uracil reductase, EC 1.1.1.193
   5-Amino-6-(5-phosphoribosylamino)uracil + H+ + NADPH → 5-Amino-6-(5-phosphoribitylamino)uracil + NADP+  (cytoplasm)
   Genes: F385_RS12660

10. pyrimidine phosphatase, EC 3.1.3.-
   5-Amino-6-(5-phosphoribitylamino)uracil + H2O → 4-(1-D-Ribitylamino)-5-aminouracil + phosphate  (cytoplasm)

11. GTP diphosphokinase, EC 2.7.6.5
   ATP + GTP → AMP + Guanosine 3-diphosphate 5-triphosphate + H+  (cytoplasm)
   Genes: F385_RS18570 or F385_RS09465

12. 5-Nucleotidase (dTMP), EC 3.1.3.35, 3.1.3.5, 3.1.3.89
   H2O + NMN → phosphate + N-Ribosylnicotinamide  (cytoplasm)
   Genes: F385_RS03490

Genes: F385_RS12660, F385_RS01140, F385_RS16445, F385_RS10685, F385_RS19195, F385_RS18570, F385_RS09465, F385_RS03490, F385_RS12665, F385_RS19990, F385_RS05955